1795.26 (emmamglass/ProbioticsAndWomensHealth): Arginine and proline metabolism
Organism: Mycolicibacterium neoaurum
37 reactions and 78 genes.
The model file names no subsystems; reactions are grouped by the subsystem or pathway that their identifiers have in BiGG, VMH, KEGG or MetaCyc, so a group may be only a fragment of its pathway.
Gene identifiers with a prefix, such as kbs:EPA93_43780, appear to be sequence matches in KEGG and can belong to other species.

- 2,5-Dioxopentanoate + NH3 → 1-Pyrroline-4-hydroxy-2-carboxylate + H2O + H+ in the cytosol. 1-Pyrroline-4-hydroxy-2-carboxylate aminohydrolase (decyclizing) (EC 3.5.4.22), encoded by kbs:EPA93_43780.
- 4-Guanidinobutanamide + H2O → 4-Guanidinobutanoate + NH3 in the cytosol. 4-Guanidinobutanamide amidohydrolase (EC 3.5.1.4), encoded by myn:MyAD_18355 or myn:MyAD_03505 or myn:MyAD_08935 or lagg:B0E33_10030 or fbt:D770_25305 or mtem:GCE86_24145 or myn:MyAD_11010 or mvq:MYVA_1393 or myn:MyAD_18495.
- (R)-Lipoic acid + 5-Aminopentanoate ⇌ D-Proline + Dihydrolipoate in the cytosol. 5-Aminopentanoate:lipoate oxidoreductase (cyclizing) (EC 1.21.4.1), encoded by actw:F7P10_09665 or myn:MyAD_02990 or myn:MyAD_15040 or mmc:Mmcs_4914 or myn:MyAD_18045 or myn:MyAD_18695 or myn:MyAD_21230 or myn:MyAD_22260 or mdu:MDUV_00200.
- gamma-L-Glutamylputrescine + H2O + O2 → gamma-glutamyl-gamma-butyraldehyde + NH3 + H2O2 in the cytosol. rxn05124 (EC 1.4.3.-, 1.4.3.M3), encoded by bstg:WT74_06360 or bam:Bamb_6070 or tom:BWR18_04610 or mop:Mesop_1121.
- 2-Oxoglutarate + N-Acetylornithine ⇌ L-Glutamate + 2-Acetamido-5-oxopentanoate in the cytosol. 2-N-acetyl-L-ornithine:2-oxoglutarate 5-aminotransferase (EC 2.6.1.11), encoded by rha:RHA1_ro10420 or myn:MyAD_16870.
- Acetyl-CoA + L-Glutamate → N-Acetyl-L-glutamate + CoA + H+ in the cytosol. Amino-Acid N-Acetyltransferase (EC 2.3.1.1), encoded by pmex:H4W19_14330 or mph:MLP_43250 or myn:MyAD_16880 or ade:Adeh_1022 or vhr:AL538_02755 or myn:MyAD_04900 or myn:MyAD_11555.
- N-Acetylornithine + L-Glutamate ⇌ Ornithine + N-Acetyl-L-glutamate in the cytosol. 2-N-acetyl-L-ornithine:L-glutamate N-acetyltransferase (EC 2.3.1.35), encoded by myn:MyAD_16880.
- Ornithine + Carbamoylphosphate → Citrulline + Phosphate + H+ in the cytosol. Carbamoyl-phosphate:L-ornithine carbamoyltransferase (EC 2.1.3.3), encoded by stq:Spith_0607 or myn:MyAD_16865.
- 2-Oxoglutarate + Ornithine ⇌ L-Glutamate5-semialdehyde + L-Glutamate in the cytosol. L-Ornithine:2-oxo-acid aminotransferase (EC 2.6.1.13), encoded by myn:MyAD_06430 or gpo:GPOL_c15240.
- ATP + L-Glutamate ⇌ L-Glutamyl 5-phosphate + ADP in the cytosol. ATP-L-glutamate 5-phosphotransferase (EC 2.7.2.11), encoded by myn:MyAD_18780.
- NADPH + H+ + L-Glutamyl 5-phosphate → NADP + Phosphate + L-Glutamate5-semialdehyde in the cytosol. Glutamate-5-Semialdehyde Dehydrogenase, Glyoxysome (EC 1.2.1.41), encoded by myn:MyAD_18735.
- H2O + NAD + L-Glutamate5-semialdehyde ⇌ NADH + L-Glutamate + 2 H+ in the cytosol. L-Glutamate 5-semialdehyde:NAD+ oxidoreductase (EC 1.2.1.88, 1.5.1.12), encoded by myn:MyAD_20480 or thec:FFX45_03625.
- (2S,4R)-2-amino-4-hydroxypentanedioate + 2-Oxoglutarate ⇌ (2R)-2-hydroxy-4-oxopentanedioate + L-Glutamate in the cytosol. L-erythro-4-Hydroxyglutamate:2-oxoglutarate aminotransferase (EC 2.6.1.1, 2.6.1.23), encoded by mtho:MOTHE_c19940 or mmes:MMSR116_30925.
- 2-Oxoglutarate + Putrescine ⇌ L-Glutamate + 4-Aminobutanal in the cytosol. putrescine:2-oxoglutarate aminotransferase (EC 2.6.1.29, 2.6.1.82), encoded by merd:EB233_22470.
- 4-Aminobutanal + H2O + NADP ⇌ GABA + NADPH + 2 H+ in the cytosol. 4-Aminobutyraldehyde:NAD+ oxidoreductase (EC 1.2.1.3), encoded by myn:MyAD_02855 or mmi:MMAR_2875 or nge:Natgr_2311 or myn:MyAD_23385 or myn:MyAD_16075 or myn:MyAD_07990 or myn:MyAD_15390 or myn:MyAD_01765 or myn:MyAD_04755 or gpo:GPOL_c02580 or rop:ROP_pROB01-04030.
- H2O + NAD + 4-Aminobutanal ⇌ NADH + 2 H+ + GABA in the cytosol. 1-pyrroline dehydrogenase (EC 1.2.1.-, 1.2.1.19, 1.2.1.3), encoded by myn:MyAD_02855 or mmi:MMAR_2875 or mauu:NCTC10437_01143 or nge:Natgr_2311 or myn:MyAD_23385 or myn:MyAD_16075 or myn:MyAD_07990 or myn:MyAD_15390 or myn:MyAD_01765 or myn:MyAD_04755 or gpo:GPOL_c02580 or rop:ROP_pROB01-04030.
- Putrescine + Pyruvate ⇌ L-Alanine + 4-Aminobutanal in the cytosol. putrescine:pyruvate aminotransferase (EC 2.6.1.-, 2.6.1.113, 2.6.1.29), encoded by cag:Cagg_2915.
- Ornithine → L-Proline + NH3 in the cytosol. L-Ornithine Ammonia-Lyase (Cyclizing; L-Proline-Forming) (EC 4.3.1.12), encoded by car:cauri_1343.
- L-Proline → D-Proline in the cytosol. Proline Racemase (EC 5.1.1.4), encoded by hdi:HDIA_0807.
- NADP + L-Proline ⇌ 1-Pyrroline-5-carboxylate + NADPH + 2 H+ in the cytosol. 1-pyrroline-5-carboxylate reductase (EC 1.5.1.2), encoded by myn:MyAD_05330.
- NAD + L-Proline ⇌ NADH + 2 H+ + 1-Pyrroline-5-carboxylate in the cytosol. 1-pyrroline-5-carboxylate reductase (EC 1.5.1.2), encoded by myn:MyAD_05330.
- ATP + N-Acetyl-L-glutamate ⇌ ADP + n-acetylglutamyl-phosphate in the cytosol. ACETYLGLUTKIN-RXN (EC 2.7.2.8), encoded by myn:MyAD_16875.
- n-acetylglutamyl-phosphate + NADPH + H+ ⇌ 2-Acetamido-5-oxopentanoate + NADP + Phosphate in the cytosol. N-Acetyl-G-Glutamyl-Phosphate Reductase, Irreversible, Mitochondrial (EC 1.2.1.38), encoded by myn:MyAD_16885.
- Creatinine + H2O ⇌ Creatine in the cytosol. Creatinine amidohydrolase (EC 3.5.2.10), encoded by simp:C6571_05115 or mabb:MASS_4802 or myn:MyAD_06480.
- H2O + H+ + Creatinine ⇌ N-Methylhydantoin + NH3 in the cytosol. Creatinine iminohydrolase (EC 3.5.4.1, 3.5.4.21), encoded by myn:MyAD_19165 or sfa:Sfla_2548.
- N-Acetylputrescine + H2O + O2 → NH3 + H2O2 + N4-Acetylaminobutanal in the cytosol. N-Acetylputrescine:oxygen (EC 1.4.3.4), encoded by myn:MyAD_09200.
- N4-Acetylaminobutanal + H2O + NAD ⇌ 4-Acetamidobutanoate + NADH + 2 H+ in the cytosol. N4-Acetylaminobutanal:NAD+ oxidoreductase (EC 1.2.1.3), encoded by myn:MyAD_02855 or mmi:MMAR_2875 or nge:Natgr_2311 or myn:MyAD_23385 or myn:MyAD_16075 or myn:MyAD_07990 or myn:MyAD_15390 or myn:MyAD_01765 or myn:MyAD_04755 or gpo:GPOL_c02580 or rop:ROP_pROB01-04030.
- L-Arginine + H2O → NH3 + Citrulline in the cytosol. ARGININE-DEIMINASE-RXN (EC 3.5.3.6), encoded by myn:MyAD_21815.
- L-Arginine + H+ ⇌ Agmatine + CO2 in the cytosol. ARGDC (EC 4.1.1.19), encoded by mav:MAV_2031 or mft:XA26_02400.
- H2O + Agmatine → Urea + Putrescine in the cytosol. Agmatinase (EC 3.5.3.11), encoded by myn:MyAD_05665.
- ATP + Urea + H2CO3 ⇌ ADP + Phosphate + H+ + Allophanate in the cytosol. Urea:carbon-dioxide ligase (ADP-forming) (EC 6.3.4.6), encoded by myn:MyAD_09140.
- Allophanate + H2O + 3 H+ → 2 CO2 + 2 NH3 in the cytosol. Urea-1-carboxylate amidohydrolase (EC 3.5.1.54), encoded by acb:A1S_1269 or ndp:E2C04_14660 or myn:MyAD_09135.
- H2O + Agmatine → NH3 + N-Carbamoylputrescine in the cytosol. AGMATINE-DEIMINASE-RXN (EC 3.5.3.12), encoded by myn:MyAD_03115.
- N-Carbamoylputrescine + H2O + 2 H+ → CO2 + NH3 + Putrescine in the cytosol. N-Carbamoylputrescine amidohydrolase (EC 3.5.1.53), encoded by myn:MyAD_03110 or rhs:A3Q41_01818.
- trans-4-Hydroxy-L-proline + NAD ⇌ 3-Hydroxy-L-1-pyrroline-5-carboxylate + NADH + 2 H+ in the cytosol. HPROa (EC 1.5.1.2), encoded by myn:MyAD_05330.
- NADP + trans-4-Hydroxy-L-proline ⇌ NADPH + 2 H+ + 3-Hydroxy-L-1-pyrroline-5-carboxylate in the cytosol. L-hydroxyproline dehydrogenase (NADP) (EC 1.5.1.2), encoded by myn:MyAD_05330.
- 4-Hydroxy-L-glutamate + NADH + 2 H+ ⇌ L-4-Hydroxyglutamatesemialdehyde + H2O + NAD in the cytosol. L-erythro-4-Hydroxyglutamate:NAD+ oxidoreductase (EC 1.5.1.12, 1.5.99.8), encoded by myn:MyAD_20480 or thec:FFX45_03625.